bin_019 (David-Lee86/min-com-choc): methylglyoxal degradation I
Organism: an organism or community that the file does not name
3 reactions and 9 genes.

reaction | equation | compartment | EC | gene rule | PMID
GLYOXII-RXN: S-(2-Hydroxyacyl)glutathione hydrolase | (R)-S-lactoylglutathione + H2O -> H+ + glutathione + (R)-lactate | cytosol | - | (bin_019_contig9_8612_9061_-) or (bin_019_contig27_17372_18142_-) or (bin_019_contig15_960371_961264_+) | -
RXN-20917 | an electron-transfer quinone + (R)-lactate -> an electron-transfer quinol + pyruvate | cytosol | - | (bin_019_contig15_45805_46917_-) or (bin_019_contig15_47031_47504_-) | -
GLYOXI-RXN: (R)-S-Lactoylglutathione methylglyoxal-lyase (isomerizing) | methylglyoxal + glutathione -> (R)-S-lactoylglutathione | cytosol | - | (bin_019_contig16_73031_73558_-) or (bin_019_contig20_160124_160519_+) or (bin_019_contig8_90424_90804_+) or (bin_019_contig13_29581_30033_-) | -